Path2Models BMID000000140238: Histidine metabolism
Organism: Edwardsiella ictaluri (strain 93-146)
11 reactions and 17 genes.
The model assigns no subsystems; reactions are grouped by the KEGG pathway of their KEGG reaction, so a group may be only a fragment of its pathway. Arrows are two-way because the pipeline did not curate directions.

reaction | equation | compartment | EC | gene rule | PMID
1-(5-phospho-D-ribosyl)-ATP:diphosphate phospho-alpha-D-ribosyl-transferase | ATP + 5-phosphoribosyl diphosphate <=> diphosphate(3-) + 1-(5-phospho-D-ribosyl)-ATP | intracellular | 2.4.2.17 | NT01EI_2564 or MetaCyc_GCMY_2540_MONOMER | -
Phosphoribosyl-ATP pyrophosphohydrolase | H(+) + diphosphate(3-) + 1-(5-phosphoribosyl)-5'-AMP <=> 1-(5-phospho-D-ribosyl)-ATP + H2O | intracellular | 3.6.1.31 | NT01EI_2571 or MetaCyc_GCMY_2541_MONOMER | -
5-Amino-2-oxopentanoate:2-oxoglutarate aminotransferase | 3-(imidazol-4-yl)-2-oxopropyl phosphate(2-) + L-glutamate <=> L-histidinol phosphate(1-) + 2-oxoglutarate | intracellular | 2.6.1.9 | NT01EI_0513 or NT01EI_2566 or MetaCyc_GCMY_2542_MONOMER | -
L-Histidinol-phosphate phosphohydrolase | L-histidinol(1+) + phosphate <=> L-histidinol phosphate(1-) + H2O | intracellular | 3.1.3.15 | NT01EI_2567 or MetaCyc_GCMY_2543_MONOMER | -
D-erythro-1-(Imidazol-4-yl)glycerol 3-phosphate hydro-lyase | 3-(imidazol-4-yl)-2-oxopropyl phosphate(2-) + H2O <=> D-erythro-1-(imidazol-4-yl)glycerol 3-phosphate(2-) | intracellular | 4.2.1.19 | NT01EI_2567 or MetaCyc_GCMY_2543_MONOMER | -
R04558 | H(+) + D-erythro-1-(imidazol-4-yl)glycerol 3-phosphate(2-) + 5-amino-1-(5-phospho-D-ribosyl)imidazole-4-carboxamide(2-) + L-glutamate <=> 5-[(5-phospho-1-deoxy-D-ribulos-1-ylimino)methylamino]-1-(5-phospho-D-ribosyl)imidazole-4-carboxamide + L-glutamine zwitterion | intracellular | 2.4.2.-, 4.1.3.- | NT01EI_2570 or NT01EI_2568 or MetaCyc_GCMY_2544_MONOMER | -
N-(5'-Phospho-D-ribosylformimino)-5-amino-1- (5''-phospho-D-ribosyl)-4-imidazolecarboxamide ketol-isomerase | 1-(5-phospho-D-ribosyl)-5-[(5-phospho-D-ribosylamino)methylideneamino]imidazole-4-carboxamide(4-) <=> 5-[(5-phospho-1-deoxy-D-ribulos-1-ylimino)methylamino]-1-(5-phospho-D-ribosyl)imidazole-4-carboxamide | intracellular | 5.3.1.16 | NT01EI_2569 or MetaCyc_GCMY_2545_MONOMER | -
1-(5-phospho-D-ribosyl)-AMP 1,6-hydrolase | 1-(5-phospho-D-ribosyl)-5-[(5-phospho-D-ribosylamino)methylideneamino]imidazole-4-carboxamide(4-) <=> 1-(5-phosphoribosyl)-5'-AMP + H2O | intracellular | 3.5.4.19 | NT01EI_2571 or MetaCyc_GCMY_2547_MONOMER | -
L-histidinal:NAD+ oxidoreductase | H2O + L-histidinal + NAD(+) <=> 2 H(+) + NADH(2-) + L-histidine zwitterion | intracellular | 1.1.1.23 | NT01EI_2565 or MetaCyc_GCMY_2541_MONOMER | -
L-Histidinol:NAD+ oxidoreductase | H(+) + NADH(2-) + L-histidinal <=> L-histidinol(1+) + NAD(+) | intracellular | 1.1.1.23 | NT01EI_2565 or MetaCyc_GCMY_2541_MONOMER | -
Imidazole acetaldehyde:NAD+ oxidoreductase | 2 H(+) + NADH(2-) + imidazole-4-acetate <=> imidazole-4-acetaldehyde + H2O + NAD(+) | intracellular | 1.2.1.3 | MetaCyc_GCMY_2677_MONOMER | -